One subsystem of SRR9220658.asm1 (Gibbons-Lab/2021_microbiome_course_data), a genome-scale metabolic model of an organism or community that the file does not name: 7 reactions and 10 genes.
The model file names no subsystems; reactions are grouped by the subsystem or pathway that their identifiers have in BiGG, VMH, KEGG or MetaCyc, so a group may be only a fragment of its pathway.

reaction | equation | compartment | EC | gene rule | PMID
Acyl-CoA dehydrogenase (butanoyl-CoA) | Crotonoyl-CoA + H+ + Nicotinamide adenine dinucleotide - reduced -> Butanoyl-CoA + Nicotinamide adenine dinucleotide | cytosol | 1.3.1.44, 1.3.1.9, 1.3.99.2 | k141_168_206 | -
Acyl-CoA dehydrogenase (hexanoyl-CoA) | H+ + Trans-Hex-2-enoyl-CoA + Nicotinamide adenine dinucleotide - reduced <-> Hexanoyl-CoA (n-C6:0CoA) + Nicotinamide adenine dinucleotide | cytosol | 1.3.1.44 | k141_168_206 or k141_190_131 | -
Acyl-CoA dehydrogenase (octanoyl-CoA) | Nicotinamide adenine dinucleotide + Octanoyl-CoA (n-C8:0CoA) <-> H+ + Nicotinamide adenine dinucleotide - reduced + Trans-Oct-2-enoyl-CoA | cytosol | 1.3.99.3 | k141_168_206 or k141_190_131 | -
Fatty acid  CoA ligase  tetradecanoate | ATP + Coenzyme A + Tetradecanoate (n-C14:0) -> AMP + Diphosphate + Tetradecanoyl-CoA (n-C14:0CoA) | cytosol | - | k141_118_127 or k141_146_116 or k141_93_193 or k141_93_370 or k141_93_91 | -
Acyl-CoA dehydrogenase (tetradecanoyl-CoA) | Nicotinamide adenine dinucleotide + Tetradecanoyl-CoA (n-C14:0CoA) <-> H+ + Nicotinamide adenine dinucleotide - reduced + Trans-Tetradec-2-enoyl-CoA | cytosol | 1.3.99.3 | k141_168_206 or k141_190_131 | -
3 hydroxyacyl CoA dehydratase  3 hydroxybutanoyl CoA | (S)-3-Hydroxybutanoyl-CoA <-> (R)-3-Hydroxybutyryl-CoA | cytosol | - | k141_146_135 or k141_184_5 | -
R hydroxy acyl CoA thioesterase  C40 | (R)-3-Hydroxybutyryl-CoA + H2O -> (R)-3-Hydroxybutanoate + Coenzyme A + H+ | cytosol | - | k141_203_41 | -

Genes: k141_168_206, k141_190_131, k141_118_127, k141_146_116, k141_93_193, k141_93_370, k141_93_91, k141_146_135, k141_184_5, k141_203_41

Subsystem: Fatty Acid Degradation